GABA shunt in Homo sapiens
Subsystem of S1SBMLmodel (Benjamin-Reyes-S/Microbiome_Knowledge_Graph_Use_Cases), a genome-scale metabolic model of Homo sapiens. It holds 3 reactions and 4 genes.

1. GLUDC L-Glutamate --> 4-Aminobutanoate + CO2 (GLUDC), EC 4.1.1.15
   H + L-Glutamate => CO2 + 4-Aminobutanoate  (cytosol)
   Genes: GAD2 or GAD1
   Rhea 17785; KEGG R00261; MetaNetX MNXR95942

2. ABTArm 4-Aminobutanoate + 2-Oxoglutarate --> Succinate semialdehyde + L-Glutamate (ABTArm), EC 2.6.1.19
   2-Oxoglutarate + 4-Aminobutanoate <=> L-Glutamate + Succinate semialdehyde  (mitochondrion)
   Genes: ABAT
   Rhea 23352; KEGG R01648; MetaNetX MNXR95186

3. r0178 Succinate semialdehyde + NAD+ + H2O --> Succinate + NADH + H+ (r0178), EC 1.2.1.24
   H2O + NAD + Succinate semialdehyde => 2 H + NADH + Succinate  (mitochondrion)
   Genes: ALDH5A1
   Rhea 13218, 13217; KEGG R00713; MetaNetX MNXR104540

Genes: GAD2, GAD1, ABAT, ALDH5A1